glycine cleavage in Phycisphaera mikurensis
Subsystem of Phycisphaera-mikurensis (paromita98/RECONSTRUCTION-OF-GENOME-SCALE-METABOLIC-MODEL), a genome-scale metabolic model of Phycisphaera mikurensis. It holds 10 reactions and 7 genes.

- Pyruvate + NAD + CoA => CO2 + NADH + Acetyl-CoA in the cytosol. pyruvate:NAD+ 2-oxidoreductase (CoA-acetylating) (EC 1.8.1.4, 1.6.4.3), encoded by NC_017080_1_33250_32198 or NC_017080_1_1344294_1342921 or NC_017080_1_332591_331206 or NC_017080_1_939129_940661.
- NAD + Glycine + Tetrahydrofolate => CO2 + NH3 + NADH + 5-10-Methylenetetrahydrofolate in the cytosol. glycine synthase (EC 1.4.4.2), encoded by NC_017080_1_1344294_1342921 or NC_017080_1_2510098_2511219 or NC_017080_1_332591_331206 or NC_017080_1_939129_940661.
- NAD + Dihydrolipoamide <=> H+ + NADH + Lipoamide in the cytosol. Dihydrolipoamide:NAD+ oxidoreductase (EC 1.8.1.4, 1.6.4.3), encoded by NC_017080_1_1344294_1342921 or NC_017080_1_332591_331206 or NC_017080_1_939129_940661.
- H+ + NAD + CoA + 2-Oxoadipate => CO2 + NADH + Glutaryl-CoA in the cytosol. 2-oxoadipate dehydrogenase complex (EC 1.2.4.2), encoded by NC_017080_1_373447_376344 or NC_017080_1_1344294_1342921 or NC_017080_1_332591_331206 or NC_017080_1_3760888_3759569 or NC_017080_1_939129_940661.
- H2O + 5-10-Methenyltetrahydrofolate <=> H+ + 5-Formyltetrahydrofolate in the cytosol. S-Aminomethyldihydrolipoylprotein:(6S)-tetrahydrofolate aminomethyltransferase (ammonia-forming) (EC 2.1.2.10), encoded by NC_017080_1_2510098_2511219.
- NAD + 2-Oxoglutarate + CoA => CO2 + NADH + Succinyl-CoA in the cytosol. 2-Oxoglutarate dehydrogenase complex (EC 1.2.4.2), encoded by NC_017080_1_373447_376344 or NC_017080_1_1344294_1342921 or NC_017080_1_332591_331206 or NC_017080_1_3760888_3759569 or NC_017080_1_939129_940661.
- NAD + Dihydrolipoamide-E <=> H+ + NADH + Enzyme N6-(lipoyl)lysine in the cytosol. enzyme N6-(dihydrolipoyl)lysine:NAD+ oxidoreductase (EC 1.8.1.4, 1.6.4.3), encoded by NC_017080_1_1344294_1342921 or NC_017080_1_332591_331206 or NC_017080_1_939129_940661.
- H+ + Glycine + Lipoylprotein <=> CO2 + S-Aminomethyldihydrolipoylprotein in the cytosol. glycine:lipoylprotein oxidoreductase (decarboxylating and acceptor-aminomethylating) (EC 1.4.4.2), no gene assigned.
- Tetrahydrofolate + S-Aminomethyldihydrolipoylprotein => NH3 + 5-10-Methylenetetrahydrofolate + Dihydrolipolprotein in the cytosol. S-aminomethyldihydrolipoylprotein:(6S)-tetrahydrofolate aminomethyltransferase (ammonia-forming) (EC 2.1.2.10), encoded by NC_017080_1_2510098_2511219.
- NAD + Dihydrolipolprotein <=> H+ + NADH + Lipoylprotein in the cytosol. dihydrolipoylprotein:NAD+ oxidoreductase (EC 1.8.1.4, 1.6.4.3), encoded by NC_017080_1_1344294_1342921 or NC_017080_1_332591_331206 or NC_017080_1_939129_940661.

Genes: NC_017080_1_33250_32198, NC_017080_1_1344294_1342921, NC_017080_1_332591_331206, NC_017080_1_939129_940661, NC_017080_1_2510098_2511219, NC_017080_1_373447_376344, NC_017080_1_3760888_3759569